One subsystem of 230 (emmaatlls/git_repository_emma), a genome-scale metabolic model of an organism or community that the file does not name: 26 reactions and 28 genes.
The model file names no subsystems; reactions are grouped by the subsystem or pathway that their identifiers have in BiGG, VMH, KEGG or MetaCyc, so a group may be only a fragment of its pathway.

1. Aspartate carbamoyltransferase, EC 2.1.3.2
   L-Aspartate + Carbamoyl phosphate → N-Carbamoyl-L-aspartate + H+ + Phosphate  (cytosol)
   Genes: OLAFBI_01485 or OLAFBI_02195

2. Dihydroorotase, EC 3.5.2.3
   (S)-Dihydroorotate + H2O ⇌ N-Carbamoyl-L-aspartate + H+  (cytosol)
   Genes: OLAFBI_02672 or OLAFBI_04306 or OLAFBI_04606

3. CTP synthase (glutamine), EC 6.3.4.2
   ATP + L-Glutamine + H2O + UTP → ADP + CTP + L-Glutamate + 2 H+ + Phosphate  (cytosol)
   Genes: OLAFBI_04547

4. Dihydoorotic acid dehydrogenase (quinone8)
   (S)-Dihydroorotate + Ubiquinone-8 → Orotate + Ubiquinol-8  (cytosol)
   Genes: OLAFBI_04374

5. Orotate phosphoribosyltransferase, EC 2.4.2.10
   Orotidine 5'-phosphate + Diphosphate ⇌ Orotate + 5-Phospho-alpha-D-ribose 1-diphosphate  (cytosol)
   Genes: OLAFBI_00014

6. Glutamine phosphoribosyldiphosphate amidotransferase, EC 2.4.2.14
   L-Glutamine + H2O + 5-Phospho-alpha-D-ribose 1-diphosphate → L-Glutamate + Diphosphate + 5-Phospho-beta-D-ribosylamine  (cytosol)
   Genes: OLAFBI_03164

7. Phosphoribosylglycinamide synthase, EC 6.3.4.13
   ATP + Glycine + 5-Phospho-beta-D-ribosylamine ⇌ ADP + N1-(5-Phospho-D-ribosyl)glycinamide + H+ + Phosphate  (cytosol)
   Genes: OLAFBI_03057

8. Phosphoribosylglycinamide formyltransferase, EC 2.1.2.2
   10-Formyltetrahydrofolate + N1-(5-Phospho-D-ribosyl)glycinamide ⇌ N2-Formyl-N1-(5-phospho-D-ribosyl)glycinamide + H+ + 5,6,7,8-Tetrahydrofolate  (cytosol)
   Genes: OLAFBI_03173

9. Phosphoribosylformylglycinamidine synthase, EC 6.3.5.3
   ATP + N2-Formyl-N1-(5-phospho-D-ribosyl)glycinamide + L-Glutamine + H2O → ADP + 2-(Formamido)-N1-(5-phospho-D-ribosyl)acetamidine + L-Glutamate + 2 H+ + Phosphate  (cytosol)
   Genes: OLAFBI_01705

10. Phosphoribosylaminoimidazole synthase, EC 6.3.3.1
   ATP + 2-(Formamido)-N1-(5-phospho-D-ribosyl)acetamidine → ADP + 5-amino-1-(5-phospho-D-ribosyl)imidazole + H+ + Phosphate  (cytosol)
   Genes: OLAFBI_03057 or OLAFBI_04503

11. Phosphoribosylaminoimidazolecarboxamide formyltransferase, EC 2.1.2.3
   10-Formyltetrahydrofolate + 5-Amino-1-(5-Phospho-D-ribosyl)imidazole-4-carboxamide ⇌ 5-Formamido-1-(5-phospho-D-ribosyl)imidazole-4-carboxamide + 5,6,7,8-Tetrahydrofolate  (cytosol)
   Genes: OLAFBI_03505

12. IMP cyclohydrolase, EC 2.1.2.3, 3.5.4.10
   H2O + IMP ⇌ 5-Formamido-1-(5-phospho-D-ribosyl)imidazole-4-carboxamide  (cytosol)
   Genes: OLAFBI_03505

13. GAR transformylase-T, EC 2.1.2.-
   ATP + Formate + N1-(5-Phospho-D-ribosyl)glycinamide → ADP + N2-Formyl-N1-(5-phospho-D-ribosyl)glycinamide + H+ + Phosphate  (cytosol)
   Genes: OLAFBI_03815

14. Dihydroorotic acid (menaquinone-8)
   (S)-Dihydroorotate + Menaquinone 8 → Menaquinol 8 + Orotate  (cytosol)
   Genes: OLAFBI_04374

15. Dihydoorotic acid dehydrogenase  irreversible, EC 1.3.99.11
   (S)-Dihydroorotate + O2 → Hydrogen peroxide + Orotate  (cytosol)
   Genes: OLAFBI_04374

16. Orotidine-5'-phosphate decarboxylase, EC 4.1.1.23
   H+ + Orotidine 5'-phosphate → CO2 + UMP  (cytosol)
   Genes: OLAFBI_04480

17. Phosphoribosylaminoimidazolesuccinocarboxamide synthase, EC 6.3.2.6
   5-amino-1-(5-phospho-D-ribosyl)imidazole-4-carboxylate + L-Aspartate + ATP → (S)-2-[5-Amino-1-(5-phospho-D-ribosyl)imidazole-4-carboxamido]succinate + ADP + H+ + Phosphate  (cytosol)
   Genes: OLAFBI_00792

18. Adenylosuccinate lyase, EC 4.3.2.2
   (S)-2-[5-Amino-1-(5-phospho-D-ribosyl)imidazole-4-carboxamido]succinate ⇌ 5-Amino-1-(5-Phospho-D-ribosyl)imidazole-4-carboxamide + Fumarate  (cytosol)
   Genes: OLAFBI_02016

19. Adenylsuccinate lyase, EC 4.3.2.2
   N6-(1,2-Dicarboxyethyl)-AMP ⇌ AMP + Fumarate  (cytosol)
   Genes: OLAFBI_02016

20. YUMP synthetase
   Alpha-D-Ribose 5-phosphate + Uracil ⇌ H2O + Pseudouridine 5 phosphate  (cytosol)
   Genes: OLAFBI_01650 or OLAFBI_02687 or (OLAFBI_00029 and OLAFBI_02329)

21. Adenylosuccinate synthase, EC 6.3.4.4
   L-Aspartate + GTP + IMP → N6-(1,2-Dicarboxyethyl)-AMP + GDP + 2 H+ + Phosphate  (cytosol)
   Genes: OLAFBI_04387

22. Guanylate kinase  GMPdATP, EC 2.7.4.8
   DATP + GMP ⇌ DADP + GDP  (cytosol)
   Genes: OLAFBI_02806

23. GMP reductase, EC 1.7.1.7
   GMP + 2 H+ + Nicotinamide adenine dinucleotide phosphate - reduced → IMP + Nicotinamide adenine dinucleotide phosphate + Ammonium  (cytosol)
   Genes: OLAFBI_00189

24. IMP dehydrogenase, EC 1.1.1.205
   H2O + IMP + Nicotinamide adenine dinucleotide → H+ + Nicotinamide adenine dinucleotide - reduced + Xanthosine 5'-phosphate  (cytosol)
   Genes: OLAFBI_00621 or OLAFBI_04380

25. GMP synthase, EC 6.3.5.2
   ATP + Ammonium + Xanthosine 5'-phosphate → AMP + GMP + 2 H+ + Diphosphate  (cytosol)
   Genes: OLAFBI_04525

26. GMP synthase, EC 6.3.5.2
   ATP + L-Glutamine + H2O + Xanthosine 5'-phosphate → AMP + L-Glutamate + GMP + 2 H+ + Diphosphate  (cytosol)
   Genes: OLAFBI_04525

Subsystem: Purine and Pyrimidine Biosynthesis